# One carbon pool by folate - Bacillus thuringiensis serovar kurstaki HD-1
KEGG pathway bthi00670
Organism: Bacillus thuringiensis serovar kurstaki HD-1 (Prokaryotes > Bacteria > Bacilli > Bacillus)
The steps and any description are KEGG's general ones. This genome's genes are matched to them by orthology.
Class: Metabolism > Metabolism of cofactors and vitamins

C1-unit interconversion, prokaryotes (module M00140, complete in this genome)
(1) Tetrahydrofolate <=> 5,10-Methylenetetrahydrofolate. 5,10-Methylenetetrahydrofolate + Glycine + H2O <=> Tetrahydrofolate + L-Serine (R00945, EC 2.1.2.1). Catalysed by glycine hydroxymethyltransferase: glyA (BTK_28140).
(2) 5,10-Methylenetetrahydrofolate <=> 5,10-Methenyltetrahydrofolate. 5,10-Methylenetetrahydrofolate + NADP+ <=> 5,10-Methenyltetrahydrofolate + NADPH (R01220, EC 1.5.1.5). Catalysed by methylenetetrahydrofolate dehydrogenase (NADP+) / methenyltetrahydrofolate cyclohydrolase: BTK_22085.
(3) 5,10-Methenyltetrahydrofolate <=> 10-Formyltetrahydrofolate. 5,10-Methenyltetrahydrofolate + H2O <=> 10-Formyltetrahydrofolate + H+ (R01655, EC 3.5.4.9). Catalysed by methylenetetrahydrofolate dehydrogenase (NADP+) / methenyltetrahydrofolate cyclohydrolase: BTK_22085.
(4) 10-Formyltetrahydrofolate <=> Tetrahydrofolate. Tetrahydrofolate + Formate + ATP <=> ADP + Orthophosphate + 10-Formyltetrahydrofolate (R00943, EC 6.3.4.3). Catalysed by formate--tetrahydrofolate ligase: BTK_11645.

Further reactions
  5-Methyltetrahydrofolate <=> Tetrahydrofolate. 5-Methyltetrahydrofolate + L-Homocysteine <=> Tetrahydrofolate + L-Methionine (R00946, EC 2.1.1.13). Catalysed by 5-methyltetrahydrofolate--homocysteine methyltransferase: BTK_22455; methionine synthase / methylenetetrahydrofolate reductase (NADH): BTK_22460.
  Tetrahydrofolate <=> 5,10-Methylenetetrahydrofolate. [Protein]-S8-aminomethyldihydrolipoyllysine + Tetrahydrofolate <=> Dihydrolipoylprotein + 5,10-Methylenetetrahydrofolate + Ammonia (R04125, EC 2.1.2.10). Catalysed by glycine cleavage system T protein (aminomethyltransferase): gcvT (BTK_22325).
  5,10-Methylenetetrahydrofolate <=> Dihydrofolate. dUMP + 5,10-Methylenetetrahydrofolate <=> Dihydrofolate + dTMP (R02101, EC 2.1.1.45). Catalysed by thymidylate synthase: thyA (BTK_12285).
  Dihydrofolate <=> Tetrahydrofolate. Tetrahydrofolate + NAD+ <=> Dihydrofolate + NADH + H+ (R00936, EC 1.5.1.3). Catalysed by dihydrofolate reductase: BTK_12290.
  Dihydrofolate <=> Tetrahydrofolate. Tetrahydrofolate + NADP+ <=> Dihydrofolate + NADPH + H+ (R00939, EC 1.5.1.3). Catalysed by dihydrofolate reductase: BTK_12290.
  5,10-Methylenetetrahydrofolate => 5-Methyltetrahydrofolate. 5-Methyltetrahydrofolate + NAD+ <=> 5,10-Methylenetetrahydrofolate + NADH + H+ (R07168, EC 1.5.1.54). Catalysed by methionine synthase / methylenetetrahydrofolate reductase (NADH): BTK_22460.
  5,10-Methenyltetrahydrofolate => Folinic acid. Folinic acid <=> 5,10-Methenyltetrahydrofolate + H2O (R02300, EC 2.1.2.10). Catalysed by glycine cleavage system T protein (aminomethyltransferase): gcvT.
  Folinic acid => 5,10-Methenyltetrahydrofolate. ATP + Folinic acid + H+ <=> ADP + Orthophosphate + 5,10-Methenyltetrahydrofolate (R02301, EC 6.3.3.2). Catalysed by 5-formyltetrahydrofolate cyclo-ligase: BTK_22515.
  10-Formyltetrahydrofolate => Tetrahydrofolate. L-Methionyl-tRNA + 10-Formyltetrahydrofolate <=> Tetrahydrofolate + N-Formylmethionyl-tRNA (R03940, EC 2.1.2.9). Catalysed by methionyl-tRNA formyltransferase: fmt (BTK_20430).
  10-Formyltetrahydrofolate <=> Tetrahydrofolate. 10-Formyltetrahydrofolate + 1-(5'-Phosphoribosyl)-5-amino-4-imidazolecarboxamide <=> Tetrahydrofolate + 1-(5'-Phosphoribosyl)-5-formamido-4-imidazolecarboxamide (R04560, EC 2.1.2.3). Catalysed by phosphoribosylaminoimidazolecarboxamide formyltransferase / IMP cyclohydrolase: purH (BTK_01855).
  Folate => Tetrahydrofolate. Tetrahydrofolate + 2 NAD+ <=> Folate + 2 NADH + 2 H+ (R00937, EC 1.5.1.3). Catalysed by dihydrofolate reductase: BTK_12290.
  Folate => Tetrahydrofolate. Tetrahydrofolate + 2 NADP+ <=> Folate + 2 NADPH + 2 H+ (R00940, EC 1.5.1.3). Catalysed by dihydrofolate reductase: BTK_12290.
  Folate <=> Dihydrofolate. Dihydrofolate + NAD+ <=> Folate + NADH + H+ (R02235, EC 1.5.1.3). Catalysed by dihydrofolate reductase: BTK_12290.
  Folate <=> Dihydrofolate. Dihydrofolate + NADP+ <=> Folate + NADPH + H+ (R02236, EC 1.5.1.3). Catalysed by dihydrofolate reductase: BTK_12290.

Modules complete in this genome
  Tetrahydrofolate biosynthesis, GTP => THF (M00126)
  C1-unit interconversion, prokaryotes (M00140)
  Glycine cleavage system (M00621)
